One subsystem of EMBL GEMs Bordetella hinzii F582, a genome-scale metabolic model of Bordetella hinzii F582: 7 reactions and 1 gene.
The model file names no subsystems; reactions are grouped by the subsystem or pathway that their identifiers have in BiGG, VMH, KEGG or MetaCyc, so a group may be only a fragment of its pathway.

1. FMN dependent monooxygenase  ethanesulfonate
   O2 + Ethanesulfonate + Flavin mononucleotide reduced => Acetaldehyde + FMN + H+ + H2O + Sulfite  (cytosol)
   Genes: WP_029581392.1

2. FmnRD dependent monooxygenase  methanesulfonate
   Methanesulfonate + O2 + Flavin mononucleotide reduced => Formaldehyde + FMN + H+ + H2O + Sulfite  (cytosol)
   Genes: WP_029581392.1

3. FMN dependent monooxygenase  butanesulfonate
   O2 + Butanesulfonate + Flavin mononucleotide reduced => Butanal + FMN + H+ + H2O + Sulfite  (cytosol)
   Genes: WP_029581392.1

4. FMN dependent monooxygenase  hexanesulfonate
   O2 + Flavin mononucleotide reduced + Hexanesulfonate => FMN + H+ + H2O + Sulfite + Hexanal  (cytosol)
   Genes: WP_029581392.1

5. FMN dependent monooxygenase  taurine
   O2 + Taurine + Flavin mononucleotide reduced => FMN + H+ + H2O + Sulfite + Aminoacetaldehyde  (cytosol)
   Genes: WP_029581392.1

6. FMN dependent monooxygenase  sulfoacetate
   O2 + Flavin mononucleotide reduced + Sulfoacetate => FMN + Glyoxylate + H+ + H2O + Sulfite  (cytosol)
   Genes: WP_029581392.1

7. FMN dependent monooxygenase  isethionate
   O2 + Flavin mononucleotide reduced + Isethionate => FMN + Glycolaldehyde + H+ + H2O + Sulfite  (cytosol)
   Genes: WP_029581392.1

Subsystem: Phosphate and sulfur